Alanine, aspartate and glutamate metabolism in Apilactobacillus kunkeei
Subsystem of Lactobacillus kunkeei strain FF30-6 (Tjmoutinho/Lactobacillus), a genome-scale metabolic model of Apilactobacillus kunkeei. It holds 10 reactions and 11 genes.
The model file names no subsystems; reactions are grouped by the subsystem or pathway that their identifiers have in BiGG, VMH, KEGG or MetaCyc, so a group may be only a fragment of its pathway.

- H2O + N-Acetyl-L-aspartate <=> Acetate + L-Aspartate in the cytosol. N-Acetyl-L-aspartate amidohydrolase (EC 3.5.1.15), encoded by 148814_._25_._peg_._396.
- H2O + ATP + L-Aspartate + L-Glutamine => PPi + AMP + L-Glutamate + 2 H+ + L-Asparagine in the cytosol. L-aspartate:L-glutamine amido-ligase (AMP-forming) (EC 6.3.5.4), encoded by 148814_._25_._peg_._1267.
- ATP + NH3 + L-Glutamate => ADP + Phosphate + L-Glutamine + H+ in the cytosol. L-Glutamate:ammonia ligase (ADP-forming) (EC 6.3.1.2), encoded by 148814_._25_._peg_._1403.
- L-Glutamine + D-fructose-6-phosphate => L-Glutamate + D-Glucosamine phosphate in the cytosol. L-glutamine:D-fructose-6-phosphate isomerase (deaminating) (EC 2.6.1.16), no gene assigned.
- 2-Oxoglutarate + L-Aspartate <=> L-Glutamate + Oxaloacetate in the cytosol. L-Aspartate:2-oxoglutarate aminotransferase (EC 2.6.1.1), encoded by 148814_._25_._peg_._1130 or 148814_._25_._peg_._1141 or 148814_._25_._peg_._711.
- H2O + L-Asparagine => NH3 + L-Aspartate in the cytosol. L-Asparagine amidohydrolase (EC 3.5.1.1, 3.5.1.38), encoded by 148814_._25_._peg_._1115.
- ATP + L-Aspartate + Citrulline <=> PPi + AMP + 2 H+ + L-Argininosuccinate in the cytosol. L-Citrulline:L-aspartate ligase (AMP-forming) (EC 6.3.4.5), encoded by 148814_._25_._peg_._678.
- L-Argininosuccinate <=> L-Arginine + Fumarate in the cytosol. 2-(Nomega-L-arginino)succinate arginine-lyase (fumarate-forming) (EC 4.3.2.1), encoded by 148814_._25_._peg_._677.
- L-Aspartate <=> NH3 + Fumarate in the cytosol. L-Aspartate ammonia-lyase (EC 3.5.1.38, 4.3.1.1), encoded by 148814_._25_._peg_._716.
- H2O + 2 ATP + CO2 + NH3 <=> 2 ADP + Phosphate + 3 H+ + Carbamoylphosphate in the cytosol. Carbon-dioxide:ammonia ligase (ADP-forming,carbamate-phosphorylating) (EC 6.3.4.16, 6.3.4.16-), encoded by 148814_._25_._peg_._932.

Genes: 148814_._25_._peg_._1267, 148814_._25_._peg_._677, 148814_._25_._peg_._396, 148814_._25_._peg_._1403, 148814_._25_._peg_._932, 148814_._25_._peg_._1130, 148814_._25_._peg_._1141, 148814_._25_._peg_._711, 148814_._25_._peg_._678, 148814_._25_._peg_._1115, 148814_._25_._peg_._716